Cardiolipin Biosynthesis CL(i-12:0/a-17:0/i-22:0/i-19:0)[rac] (SMP0546926)

Organism: Bos taurus
Category: Metabolite Pathway / Metabolic
Propagated by homology from SMP0367853

Description
Cardiolipin (CL) is an important component of the inner mitochondrial membrane where it constitutes about 20% of the total lipid composition. It is essential for the optimal function of numerous enzymes that are involved in mitochondrial energy metabolism (Wikipedia). Cardiolipin biosynthesis occurs mainly in the mitochondria, but there also exists an alternative synthesis route for CDP-diacylglycerol that takes place in the endoplasmic reticulum. This second route may supplement this pathway. All membrane-localized enzymes are coloured dark green in the image. First, dihydroxyacetone phosphate (or glycerone phosphate) from glycolysis is used by the cytosolic enzyme glycerol-3-phosphate dehydrogenase [NAD(+)] to synthesize sn-glycerol 3-phosphate. Second, the mitochondrial outer membrane enzyme glycerol-3-phosphate acyltransferase esterifies an acyl-group to the sn-1 position of sn-glycerol 3-phosphate to form 1-acyl-sn-glycerol 3-phosphate (lysophosphatidic acid or LPA). Third, the enzyme 1-acyl-sn-glycerol-3-phosphate acyltransferase converts LPA into phosphatidic acid (PA or 1,2-diacyl-sn-glycerol 3-phosphate) by esterifying an acyl-group to the sn-2 position of the glycerol backbone. PA is then transferred to the inner mitochondrial membrane to continue cardiolipin synthesis. Fourth, magnesium-dependent phosphatidate cytidylyltransferase catalyzes the conversion of PA into CDP-diacylglycerol. Fifth, CDP-diacylglycerol--glycerol-3-phosphate 3-phosphatidyltransferase synthesizes phosphatidylglycerophosphate (PGP). Sixth, phosphatidylglycerophosphatase and protein-tyrosine phosphatase dephosphorylates PGP to form phosphatidylglycerol (PG). Last, cardiolipin synthase catalyzes the synthesis of cardiolipin by transferring a phosphatidyl group from a second CDP-diacylglycerol to PG. It requires a divalent metal cation cofactor.

Reactions among these elements
1. Dihydroxyacetone phosphate + NADH => Glycerol 3-phosphate + NAD; catalyst: Glycerol-3-phosphate dehydrogenase [NAD(+)], cytoplasmic (GPD1)
2. Isododecanoyl-CoA + Glycerol 3-phosphate => Coenzyme A + LysoPA(i-12:0/0:0); catalyst: Glycerol-3-phosphate acyltransferase
3. LysoPA(i-12:0/0:0) + Anteisoheptadecanoyl-CoA => PA(i-12:0/a-17:0) + Coenzyme A; catalyst: 1-Acyl-sn-glycerol-3-phosphate acyltransferase epsilon
4. Cytidine triphosphate + PA(i-12:0/a-17:0) => Pyrophosphate + CDP-DG(i-12:0/a-17:0); catalyst: Phosphatidate cytidylyltransferase 2
5. CDP-DG(i-12:0/a-17:0) + Glycerol 3-phosphate => PGP(i-12:0/a-17:0) + Cytidine monophosphate; catalyst: CDP-diacylglycerol--glycerol-3-phosphate 3-phosphatidyltransferase, mitochondrial

Proteins
Glycerol-3-phosphate dehydrogenase [NAD(+)], cytoplasmic (GPD1, Q5EA88); Glycerol-3-phosphate dehydrogenase [NAD(+)], cytoplasmic (GPD1, Q2HJE6); Phosphatidate cytidylyltransferase 2 (CDS2, A0JNC1); CDP-diacylglycerol--glycerol-3-phosphate 3-phosphatidyltransferase, mitochondrial (PGS1, Q2KJ28); Glycerol-3-phosphate acyltransferase; 1-Acyl-sn-glycerol-3-phosphate acyltransferase epsilon; Phosphatidylglycerophosphatase and protein-tyrosine phosphatase 1; Cardiolipin synthase

Genes in the diagram
GPAM, AGPAT4, PTPMT1, CRLS1

Metabolites
Anteisoheptadecanoyl-CoA; CDP-DG(i-12:0/a-17:0); CDP-DG(i-22:0/i-19:0); Coenzyme A; Cytidine monophosphate; Cytidine triphosphate; Dihydroxyacetone phosphate; Glycerol 3-phosphate; Hydrogen Ion; Isododecanoyl-CoA; LysoPA(i-12:0/0:0); NAD; NADH; PA(i-12:0/a-17:0); PG(16:0/16:0); PGP(i-12:0/a-17:0); Phosphate; Pyrophosphate; Water

References
PMID 16305752, PMID 16276094, PMID 19393038